One subsystem of iCN718 strain model 470.1869, a genome-scale metabolic model of Acinetobacter baumannii strain 470.1869: 20 reactions and 36 genes.

- L-Aspartate + ATP C10H12N5O13P3 => 4-Phospho-L-aspartate + ADP C10H12N5O10P2 in the cytosol. Aspartate kinase (EC 2.7.2.4), encoded by ABAYE2596.
- 4-Phospho-L-aspartate + H+ + NADPH => L-Aspartate 4-semialdehyde + NADP+ + Phosphate in the cytosol. Aspartate-semialdehyde dehydrogenase (EC 1.2.1.11), encoded by ABAYE3348.
- ATP C10H12N5O13P3 + L-Homoserine => ADP C10H12N5O10P2 + H+ + O-Phospho-L-homoserine in the cytosol. Homoserine kinase (EC 2.7.1.39), encoded by ABAYE0244.
- H2O + O-Phospho-L-homoserine => Phosphate + L-Threonine in the cytosol. Threonine synthase (EC 4.2.3.1), encoded by ABAYE3531.
- L-Threonine => 2-Oxobutanoate + Ammonium in the cytosol. L-threonine deaminase (EC 4.3.1.19), encoded by ABAYE0691 or ABAYE1083 or ABAYE1649.
- ATP C10H12N5O13P3 + L-Threonine + TRNA(Thr) => AMP C10H12N5O7P + Diphosphate + L-Threonyl-tRNA(Thr) in the cytosol. Threonyl-tRNA synthetase (EC 6.1.1.3), encoded by ABAYE3169.
- 3-Phospho-D-glycerate + NAD+ => 3-Phosphohydroxypyruvate + H+ + NADH in the cytosol. Phosphoglycerate dehydrogenase (EC 1.1.1.95), encoded by ABAYE0332.
- 3-Phosphohydroxypyruvate + L-Glutamate => 2-Oxoglutarate + O-Phospho-L-serine in the cytosol. Phosphoserine transaminase (EC 2.6.1.52), encoded by ABAYE0877.
- L-2,4-Diaminobutanoate + 2-Oxoglutarate + 2 H+ => L-Aspartate 4-semialdehyde + L-Glutamate in the cytosol. DABAAT (EC 2.6.1.76), encoded by ABAYE1026.
- H2O + O-Phospho-L-serine => Phosphate + L-Serine in the cytosol. Phosphoserine phosphatase (L-serine) (EC 3.1.3.3), encoded by ABAYE0098.
- L-Serine <=> Ammonium + Pyruvate in the cytosol. L-serine deaminase (EC 4.3.1.15, 4.3.1.17, 4.3.1.19), encoded by ABAYE2377 or (ABAYE0691 or ABAYE1083 or ABAYE1649).
- D-Serine <=> Ammonium + Pyruvate in the cytosol. D-serine deaminase (EC 4.3.1.18), encoded by ABAYE2819.
- ATP C10H12N5O13P3 + L-Serine + TRNA(Ser) => AMP C10H12N5O7P + Diphosphate + L-Seryl-tRNA(Ser) in the cytosol. Seryl-tRNA synthetase (EC 6.1.1.11), encoded by ABAYE0757.
- L-Serine + 5,6,7,8-Tetrahydrofolate <=> Glycine + H2O + 5,10-Methylenetetrahydrofolate in the cytosol. Glycine hydroxymethyltransferase, reversible (EC 2.1.2.1), encoded by ABAYE2577 or ABAYE2646.
- ATP C10H12N5O13P3 + Glycine + TRNA(Gly) => AMP C10H12N5O7P + Glycyl-tRNA(Gly) + Diphosphate in the cytosol. Glycyl-tRNA synthetase (EC 6.1.1.14), encoded by ABAYE0367 and ABAYE0368.
- Dihydrolipoyl carrier protein LarG + NAD+ => H+ + Lipoyl carrier protein LarG + NADH in the cytosol. Dihydrolipoamide dehydrogenase, encoded by ABAYE0505 or ABAYE0782 or ABAYE1945.
- Betaine aldehyde + H2O + NAD+ => Glycine betaine + 2 H+ + NADH in the cytosol. Betaine-aldehyde dehydrogenase (EC 1.2.1.8), encoded by ABAYE2867.
- Betaine aldehyde + FAD + H2O => FADH2 + Glycine betaine + 2 H+ in the cytosol. BEF, encoded by ABAYE2868.
- Aminoacetone + O2 <=> Hydrogen peroxide + Methylglyoxal + Ammonia in the cytosol. CAOPT, encoded by tynA [ABAYE1710].
- H+ + Methylglyoxal + NADPH => Acetol cytosol + NADP+ in the cytosol. Aldose reductase (methylglyoxal) (EC 1.1.1, 1.1.1.-), encoded by ABAYE0043 or ABAYE0109 or ABAYE0479 or ABAYE1356 or ABAYE2589 or ABAYE2607 or ABAYE2613 or ABAYE2618 or ABAYE2845 or ABAYE3187 or ABAYE3378.

Subsystem: Glycine, serine and threonine metabolism